One subsystem of Path2Models BMID000000141657, a genome-scale metabolic model of Clostridium botulinum (strain Alaska E43 / Type E3): 26 reactions and 48 genes.
The model assigns no subsystems; reactions are grouped by the KEGG pathway of their KEGG reaction, so a group may be only a fragment of its pathway. Arrows are two-way because the pipeline did not curate directions.

reaction | equation | compartment | EC | gene rule | PMID
succinyl-CoA:acetoacetate CoA-transferase | acetoacetate + succinyl-CoA(5-) ⇌ acetoacetyl-CoA(4-) + succinate(2-) | intracellular | 2.8.3.5 | CLH_1916 | -
Acetyl-CoA:acetyl-CoA C-acetyltransferase | CoA + acetoacetyl-CoA(4-) ⇌ 2 acetyl-CoA(4-) | intracellular | 2.3.1.16, 2.3.1.9 | CLH_0482 | -
Acetyl-CoA:formate C-acetyltransferase | CoA + pyruvate ⇌ acetyl-CoA(4-) + formate | intracellular | 1.97.1.4, 2.3.1.54 | CLH_1376 or CLH_1661 or CLH_2339 or CLH_3138 or MetaCyc_GHKO_1371_MONOMER or MetaCyc_GHKO_1655_MONOMER or MetaCyc_GHKO_2331_MONOMER | -
Butanoyl-CoA:acetate CoA-transferase | acetyl-CoA(4-) + butyrate ⇌ butanoyl-CoA + acetate | intracellular | 2.8.3.8 | CLH_1917 or MetaCyc_GHKO_1909_MONOMER | -
acetyl-CoA: 4-hydroxybutanoate CoA transferase | acetyl-CoA(4-) + 4-hydroxybutyrate ⇌ 4-hydroxybutyryl-CoA(4-) + acetate | intracellular | 2.8.3.- | MetaCyc_GHKO_747_MONOMER | -
4-hydroxybutanoyl-CoA hydro-lyase | H2O + vinylacetyl-CoA(4-) ⇌ 4-hydroxybutyryl-CoA(4-) | intracellular | 4.2.1.120 | - | -
Butanoyl-CoA:oxygen 2-oxidoreductase | H(+) + crotonoyl-CoA(4-) + FADH2 ⇌ H(+) + butanoyl-CoA + FAD | intracellular | 1.3.3.6, 1.3.8.1, 1.3.8.7, 1.3.99.-, 1.3.99.2, 1.3.99.3 | CLH_0362 or CLH_1311 or CLH_1814 | -
Butanoyl-CoA:(acceptor) 2,3-oxidoreductase | H(+) + NADH(2-) + crotonoyl-CoA(4-) ⇌ butanoyl-CoA + NAD(+) | intracellular | 1.3.1.44, 1.3.8.1, 1.3.99.2 | CLH_0362 or CLH_1311 or CLH_1814 | -
butanoyl-CoA:phosphate butanoyltransferase | CoA + butanoyl phosphate(2-) ⇌ butanoyl-CoA + phosphate | intracellular | 2.3.1.19 | CLH_0296 or MetaCyc_GHKO_294_MONOMER | -
butanal:NAD+ oxidoreductase (CoA-acylating) | H(+) + NADH(2-) + butanoyl-CoA ⇌ butanal + CoA + NAD(+) | intracellular | 1.2.1.10, 1.2.1.57 | CLH_1388 or CLH_1998 | -
R03544 | H(+) + NADH(2-) + butanal ⇌ butan-1-ol + NAD(+) | intracellular | 1.1.1.- | CLH_2278 or MetaCyc_GHKO_2270_MONOMER | -
R03545 | H(+) + butanal + NADPH ⇌ butan-1-ol + NADP(+) | intracellular | 1.1.1.- | CLH_2278 or MetaCyc_GHKO_2949_MONOMER | -
(S)-3-Hydroxybutanoyl-CoA:NADP+ oxidoreductase | H(+) + acetoacetyl-CoA(4-) + NADPH ⇌ (S)-3-hydroxybutanoyl-CoA(4-) + NADP(+) | intracellular | 1.1.1.157, 1.1.1.35 | CLH_0365 or CLH_1365 | -
(S)-3-Hydroxybutanoyl-CoA hydro-lyase | H2O + crotonoyl-CoA(4-) ⇌ (S)-3-hydroxybutanoyl-CoA(4-) | intracellular | 4.2.1.-, 4.2.1.116, 4.2.1.17, 4.2.1.55 | CLH_0361 or CLH_1816 or MetaCyc_GHKO_359_MONOMER | -
(S)-3-Hydroxybutanoyl-CoA:NAD+ oxidoreductase | H(+) + NADH(2-) + acetoacetyl-CoA(4-) ⇌ (S)-3-hydroxybutanoyl-CoA(4-) + NAD(+) | intracellular | 1.1.1.157, 1.1.1.211, 1.1.1.35 | CLH_0365 or CLH_1365 | -
4-Hydroxybutanoate:NAD+ oxidoreductase | H(+) + NADH(2-) + 4-oxobutanoate ⇌ 4-hydroxybutyrate + NAD(+) | intracellular | 1.1.1.61 | MetaCyc_GHKO_1247_MONOMER | -
butanal:NADP+ oxidoreductase (CoA-acylating) | H(+) + butanoyl-CoA + NADPH ⇌ butanal + CoA + NADP(+) | intracellular | 1.2.1.10, 1.2.1.57 | MetaCyc_GHKO_1990_MONOMER | -
Butanoate:CoA ligase (AMP-forming) | diphosphate(3-) + AMP + butanoyl-CoA ⇌ CoA + ATP + butyrate | intracellular | 6.2.1.2, 6.2.1.30 | CLH_1917 | -
ATP:butanoate 1-phosphotransferase | ATP + butyrate ⇌ butanoyl phosphate(2-) + ADP | intracellular | 2.7.2.7 | CLH_0297 or MetaCyc_GHKO_295_MONOMER | -
pyruvate:ferredoxin 2-oxidoreductase (CoA-acetylating) | H(+) + CO(2) + reduced ferredoxin + acetyl-CoA(4-) ⇌ CoA + oxidized ferredoxin + pyruvate | intracellular | 1.2.7.-, 1.2.7.1 | CLH_0756 or CLH_2077 or CLH_1376 or CLH_1661 or CLH_2339 or CLH_3138 or MetaCyc_GHKO_751_MONOMER or MetaCyc_GHKO_2069_MONOMER | -
pyruvate:pyruvate acetaldehydetransferase (decarboxylating) | H(+) + 2 pyruvate ⇌ CO(2) + 2-acetyllactate | intracellular | 2.2.1.6, 4.1.3.18 | CLH_0302 or CLH_0307 or CLH_0691 or CLH_0692 or CLH_3025 or MetaCyc_GHKO_3016_MONOMER or MetaCyc_GHKO_300_MONOMER or MetaCyc_GHKO_305_MONOMER or MetaCyc_GHKO_686_MONOMER or MetaCyc_GHKO_687_MONOMER | -
Glutaconyl-1-CoA carboxy-lyase | H(+) + trans-glutaconyl-CoA ⇌ CO(2) + crotonoyl-CoA(4-) | intracellular | 1.3.8.6, 4.1.1.70 | - | -
(3R)-3-Hydroxybutanoyl-CoA hydro-lyase | H2O + crotonoyl-CoA(4-) ⇌ (R)-3-hydroxybutanoyl-CoA(4-) | intracellular | 1.1.1.36, 4.2.1.55 | CLH_0361 or CLH_1816 or MetaCyc_GHKO_359_MONOMER or MetaCyc_GHKO_1808_MONOMER | -
Vinylacetyl-CoA delta3-delta2-isomerase | crotonoyl-CoA(4-) ⇌ vinylacetyl-CoA(4-) | intracellular | 5.3.3.3 | - | -
R03937 | 4 H(+) + H2O + trans-glutaconyl-CoA ⇌ 3 H(+) + 2-Hydroxyglutaryl-CoA | intracellular | 4.2.1.- | MetaCyc_GHKO_605_MONOMER | -
4-aminobutanoate:2-oxoglutarate aminotransferase | 4-oxobutanoate + L-glutamate ⇌ 4-aminobutanoate + 2-oxoglutarate | intracellular | 2.6.1.19 | MetaCyc_GHKO_2861_MONOMER | -

Subsystem: Butanoate metabolism